AGORA2 Escherichia coli KTE227: Glycerophospholipid metabolism (part 1 of 2)
Organism: Escherichia coli KTE227
204 reactions and 76 genes.

1. 2-Acyl-1-(1-alkenyl)-sn-glycero-3-phosphate hydrolase (AAGPH)
   2-Acyl-1-(1-Alkenyl)-Sn-Glycero-3-Phosphate + H2O ⇌ 1-Alkenyl-2-acylglycerol + 2 H+ + phosphate  (cytosol)
   Genes: WP_001298457.1

2. CDPcholine:1-alkenyl-2-acylglycerol cholinephosphotransferase (AAGCPT)
   1-Alkenyl-2-acylglycerol + CDPcholine ⇌ Choline plasmalogen + CMP + H+  (cytosol)
   Genes: WP_001333061.1

3. Acetyl-CoA:1-alkyl-sn-glycero-3-phosphate 2-O-acetyltransferase (AGPAT)
   1-alkyl-sn-glycerol 3-phosphate(1-) + Acetyl-CoA + H+ ⇌ 2-Acetyl-1-alkyl-sn-glycero-3-phosphate + CoA  (cytosol)
   Genes: A17S_RS10380 or WP_000989442.1

4. 14-methyl-hexa-decanoyl-ACP[acyl-carrier-protein] transferase (AIHPDCOATA), EC 2.3.1.180
   14-methyl-hexa-decanoyl-ACP + CoA ⇌ acyl carrier protein + fa12coa,Anteiso-C17:0 CoA Anteisoheptadecanoyl-CoA  (cytosol)
   Genes: A17S_RS13590

5. 2-methylbutanoyl-CoA[acyl-carrier-protein] transferase (2MBCOATA), EC 2.3.1.180
   2-methylbutanoyl-CoA(4-) + acyl carrier protein ⇌ 2-methylbutanoyl-ACP,2-methylbutyryl-ACP + CoA  (cytosol)
   Genes: A17S_RS13590

6. 12-methyl-tetra-decanoyl-ACP[acyl-carrier-protein] transferase (AIPDCOATA), EC 2.3.1.180
   12-methyl-tetra-decanoyl-ACP + CoA ⇌ acyl carrier protein + fa4coa,Anteiso-C15:0 CoA Anteisopentadecanoyl-CoA  (cytosol)
   Genes: A17S_RS13590

7. 2-methylpropionyl-CoA[acyl-carrier-protein] transferase (IBCOATA), EC 2.3.1.180
   acyl carrier protein + isobutyryl-CoA(4-) ⇌ 2-methylpropionyl-ACP,isobutyryl-ACP + CoA  (cytosol)
   Genes: A17S_RS13590

8. 14-methyl-pentadecanoyl-ACP[acyl-carrier-protein] transferase (IHDCOATA), EC 2.3.1.180
   14-methyl-pentadecanoyl-ACP + CoA ⇌ acyl carrier protein + fa6coa,Iso-C16:0 CoA Isohexadecanoyl-CoA  (cytosol)
   Genes: A17S_RS13590

9. 15-methyl-hexa-decanoyl-ACP[acyl-carrier-protein] transferase (IHPDCOATA), EC 2.3.1.180
   15-methyl-hexa-decanoyl-ACP + CoA ⇌ acyl carrier protein + fa11coa, Iso-C17:0 CoA Isoheptadecanoyl-CoA  (cytosol)
   Genes: A17S_RS13590

10. 13-methyl-tetra-decanoyl-ACP[acyl-carrier-protein] transferase (IPDCOATA), EC 2.3.1.180
   13-methyl-tetra-decanoyl-ACP + CoA ⇌ acyl carrier protein + fa3coa,Iso-C15:0 CoA Isopentadecanoyl-CoA  (cytosol)
   Genes: A17S_RS13590

11. 12-methyl-tridecanoyl-ACP[acyl-carrier-protein] transferase (ITDCOATA), EC 2.3.1.180
   12-methyl-tridecanoyl-ACP + CoA ⇌ acyl carrier protein + fa1coa,Iso-C14:0 CoA Isotetradecanoyl-CoA  (cytosol)
   Genes: A17S_RS13590

12. 3-methylbutanoyl-CoA[acyl-carrier-protein] transferase (IVCOATA), EC 2.3.1.180
   acyl carrier protein + Isovaleryl-CoA ⇌ 3-methylbutanoyl-ACP,isovaleryl-ACP + CoA  (cytosol)
   Genes: A17S_RS13590

13. hexadecanoyl-ACP[acyl-carrier-protein] transferase (PMTCOATA), EC 2.3.1.180
   CoA + Palmitoyl-ACP (n-C16:0ACP) ⇌ acyl carrier protein + Palmitoyl-CoA (n-C16:0CoA)  (cytosol)
   Genes: A17S_RS13590

14. stearyl-ACP[acyl-carrier-protein] transferase (STCOATA), EC 2.3.1.180
   CoA + Octadecanoyl-ACP (n-C18:0ACP) ⇌ acyl carrier protein + Stearoyl-CoA (n-C18:0CoA)  (cytosol)
   Genes: A17S_RS13590

15. tetradecanoyl-ACP[acyl-carrier-protein] transferase (TDCOATA), EC 2.3.1.180
   CoA + Myristoyl-ACP (n-C14:0ACP) ⇌ acyl carrier protein + Tetradecanoyl-CoA (n-C14:0CoA)  (cytosol)
   Genes: A17S_RS13590

16. myristoyl-1-acylglycerol-3-phosphate O-acyltransferase (ACOAAGPAT140), EC 2.3.1.51
   1-tetradecanoyl-sn-glycerol 3-phosphate + Tetradecanoyl-CoA (n-C14:0CoA) → CoA + 1,2-ditetradecanoyl-sn-glycerol 3-phosphate  (cytosol)
   Genes: A17S_RS03575 or WP_000965712.1

17. CDP-diacylglycerol synthetase (n-C14:0) (DASYN140), EC 2.7.7.41
   CTP + H+ + 1,2-ditetradecanoyl-sn-glycerol 3-phosphate → CDP-1,2-ditetradecanoylglycerol + Diphosphate  (cytosol)
   Genes: A17S_RS11780 or A17S_RS17690 or WP_000922441.1

18. CDP-Diacylglycerol pyrophostatase (n-C14:0) (CDAPPA140), EC 3.6.1.26
   CDP-1,2-ditetradecanoylglycerol + H2O → CMP + 2 H+ + 1,2-ditetradecanoyl-sn-glycerol 3-phosphate  (cytosol)
   Genes: WP_000709001.1 or A17S_RS21430

19. Phosphatidylglycerol synthase (n-C14:0) (PGSA140), EC 2.7.8.5
   CDP-1,2-ditetradecanoylglycerol + Glycerol 3-phosphate → CMP + H+ + Phosphatidylglycerophosphate (ditetradecanoyl, n-C14:0)  (cytosol)
   Genes: WP_001160187.1 or A17S_RS09615 or A17S_RS11785

20. phosphatidylglycerol phosphate phosphatase (n-C14:0) (PGPP140), EC 3.1.3.27
   H2O + Phosphatidylglycerophosphate (ditetradecanoyl, n-C14:0) → Phosphatidylglycerol (ditetradecanoyl, n-C14:0) + phosphate  (cytosol)
   Genes: (WP_000154049.1 or A17S_RS16570) or (A17S_RS12170 or WP_001256553.1)

21. myristoyl-cardiolipin synthase (CLPNS140), EC 2.7.8.-
   2 Phosphatidylglycerol (ditetradecanoyl, n-C14:0) ⇌ cardiolipin (tetratetradecanoyl, n-C14:0) + Glycerol  (cytosol)
   Genes: A17S_RS12575 or A17S_RS14975

22. palmitoyl-cardiolipin synthase (CLPNS160), EC 2.7.8.-
   2 Phosphatidylglycerol (dihexadecanoyl, n-C16:0) ⇌ cardiolipin (tetrahexadecanoyl, n-C16:0) + Glycerol  (cytosol)
   Genes: A17S_RS12575 or A17S_RS14975

23. stearoyl-cardiolipin synthase (CLPNS180), EC 2.7.8.-
   2 Phosphatidylglycerol (dioctadecanoyl, n-C18:0) ⇌ cardiolipin (tetraoctadecanoyl, n-C18:0) + Glycerol  (cytosol)
   Genes: A17S_RS14975 or A17S_RS12575

24. anteisopentadecanoyl-cardiolipin synthase (CLPNSAI15), EC 2.7.8.-
   2 Phosphatidylglycerol (12-methyl-tetradecanoyl, anteiso-C15) ⇌ cardiolipin (12-methyl-tetradecanoyl, anteiso-C15) + Glycerol  (cytosol)
   Genes: A17S_RS12575 or A17S_RS14975

25. anteisoheptadecanoyl-cardiolipin synthase (CLPNSAI17), EC 2.7.8.-
   2 Phosphatidylglycerol (14-methyl-hexadecanoyl, anteiso-C17) ⇌ cardiolipin (14-methyl-hexadecanoyl, anteiso-C17) + Glycerol  (cytosol)
   Genes: A17S_RS12575 or A17S_RS14975

26. isotetradecanoyl-cardiolipin synthase (CLPNSI14), EC 2.7.8.-
   2 Phosphatidylglycerol (12-methyltridecanoyl, iso-C14) ⇌ cardiolipin (12-methyl-tridecanoyl, iso-C14) + Glycerol  (cytosol)
   Genes: A17S_RS12575 or A17S_RS14975

27. isopentadecanoyl-cardiolipin synthase (CLPNSI15), EC 2.7.8.-
   2 Phosphatidylglycerol (13-methyltetradecanoyl, iso-C15) ⇌ cardiolipin (13-methyl-tetradecanoyl, iso-C15) + Glycerol  (cytosol)
   Genes: A17S_RS12575 or A17S_RS14975

28. isohexadecanoyl-cardiolipin synthase (CLPNSI16), EC 2.7.8.-
   2 Phosphatidylglycerol (14-methylpentadecanoyl, iso-C16) ⇌ cardiolipin (14-methyl-pentadecanoyl, iso-C16) + Glycerol  (cytosol)
   Genes: A17S_RS14975 or A17S_RS12575

29. isoheptadecanoyl-cardiolipin synthase (CLPNSI17), EC 2.7.8.-
   2 Phosphatidylglycerol (15-methyl-hexadecanoyl, iso-C17) ⇌ cardiolipin (15-methyl-hexadecanoyl, iso-C17) + Glycerol  (cytosol)
   Genes: A17S_RS12575 or A17S_RS14975

30. Glycerol dehydrogenase (GLYCDx), EC 1.1.1.6
   Glycerol + NAD+ → glycerone + H+ + NADH  (cytosol)
   Genes: (WP_000374010.1 or A17S_RS21270 or A17S_RS15825) or (A17S_RS21270 or A17S_RS15825 or WP_000374010.1)

31. Glycerol Kinase (GLYK), EC 2.7.1.30
   ATP + Glycerol → ADP + Glycerol 3-phosphate + H+  (cytosol)
   Genes: WP_000136788.1 or A17S_RS21390

32. glycerol-3-phosphate acyltransferase (C12:0) (G3PAT120), EC 2.3.1.15
   Dodecanoyl-ACP (n-C12:0ACP) + Glycerol 3-phosphate → 1-acyl-sn-glycerol 3-phosphate(2-) + acyl carrier protein  (cytosol)
   Genes: (WP_001272796.1 or A17S_RS20780) or (A17S_RS13600 and A17S_RS03100)

33. 1-tetradecanoyl-sn-glycerol 3-phosphate O-acyltransferase (n-C12:0) (AGPAT120), EC 2.3.1.51
   1-acyl-sn-glycerol 3-phosphate(2-) + Dodecanoyl-ACP (n-C12:0ACP) → acyl carrier protein + 1,2-didodecanoyl-sn-glycerol 3-phosphate  (cytosol)
   Genes: A17S_RS03575 or WP_000965712.1

34. CDP-diacylglycerol synthetase (n-C12:0) (DASYN120), EC 2.7.7.41
   CTP + H+ + 1,2-didodecanoyl-sn-glycerol 3-phosphate → CDP-1,2-didodecanoylglycerol + Diphosphate  (cytosol)
   Genes: A17S_RS17690 or A17S_RS11780 or WP_000922441.1

35. CDP-Diacylglycerol pyrophostatase (n-C12:0) (CDAPPA120), EC 3.6.1.26
   CDP-1,2-didodecanoylglycerol + H2O → CMP + 2 H+ + 1,2-didodecanoyl-sn-glycerol 3-phosphate  (cytosol)
   Genes: A17S_RS21430 or WP_000709001.1

36. Phosphatidylglycerol synthase (n-C12:0) (PGSA120), EC 2.7.8.5
   CDP-1,2-didodecanoylglycerol + Glycerol 3-phosphate → CMP + H+ + Phosphatidylglycerophosphate (didodecanoyl, n-C12:0)  (cytosol)
   Genes: A17S_RS09615 or WP_001160187.1 or A17S_RS11785

37. phosphatidylglycerol phosphate phosphatase (n-C14:0) (PGPP120), EC 3.1.3.27
   H2O + Phosphatidylglycerophosphate (didodecanoyl, n-C12:0) → Phosphatidylglycerol (didodecanoyl, n-C12:0) + phosphate  (cytosol)
   Genes: (WP_000154049.1 or A17S_RS16570) or (WP_001256553.1 or A17S_RS12170)

38. Phosphatidylserine syntase (n-C12:0) (PSSA120), EC 2.7.8.8
   CDP-1,2-didodecanoylglycerol + L-serine → CMP + H+ + phosphatidylserine (didodecanoyl, n-C12:0)  (cytosol)
   Genes: A17S_RS06170

39. Phosphatidylserine decarboxylase (n-C12:0) (PSD120), EC 4.1.1.65
   H+ + phosphatidylserine (didodecanoyl, n-C12:0) → CO2 + phosphatidylethanolamine (didodecanoyl, n-C12:0)  (cytosol)
   Genes: A17S_RS19805

40. Lysophospholipase L1 (2-acylglycerophosphotidate, n-C12:0) (LPLIPAL1A120), EC 3.1.1.5
   1-acyl-sn-glycerol 3-phosphate(2-) + H2O → laurate + Glycerol 3-phosphate + H+  (cytosol)
   Genes: A17S_RS22140 or WP_000487668.1

41. glycerol-3-phosphate acyltransferase (C14:0) (G3PAT140), EC 2.3.1.15
   Glycerol 3-phosphate + Myristoyl-ACP (n-C14:0ACP) → 1-tetradecanoyl-sn-glycerol 3-phosphate + acyl carrier protein  (cytosol)
   Genes: (A17S_RS20780 or WP_001272796.1) or (A17S_RS13600 and A17S_RS03100)

42. 1-tetradecanoyl-sn-glycerol 3-phosphate O-acyltransferase (n-C14:0) (AGPAT140), EC 2.3.1.51
   1-tetradecanoyl-sn-glycerol 3-phosphate + Myristoyl-ACP (n-C14:0ACP) → acyl carrier protein + 1,2-ditetradecanoyl-sn-glycerol 3-phosphate  (cytosol)
   Genes: WP_000965712.1 or A17S_RS03575

43. Lysophospholipase L1 (2-acylglycerophosphotidate, n-C14:0) (LPLIPAL1A140), EC 3.1.1.5
   1-tetradecanoyl-sn-glycerol 3-phosphate + H2O → Glycerol 3-phosphate + H+ + tetradecanoate (n-C14:0)  (cytosol)
   Genes: WP_000487668.1 or A17S_RS22140

44. glycerol-3-phosphate acyltransferase (C14:1) (G3PAT141), EC 2.3.1.15
   Glycerol 3-phosphate + cis-tetradec-7-enoyl-[acyl-carrier protein] (n-C14:1) → 1-tetradec-7-enoyl-sn-glycerol 3-phosphate + acyl carrier protein  (cytosol)
   Genes: (A17S_RS20780 or WP_001272796.1) or (A17S_RS03100 and A17S_RS13600)

45. 1-tetradec-7-enoyl-sn-glycerol 3-phosphate O-acyltransferase (n-C14:1) (AGPAT141), EC 2.3.1.51
   1-tetradec-7-enoyl-sn-glycerol 3-phosphate + cis-tetradec-7-enoyl-[acyl-carrier protein] (n-C14:1) → acyl carrier protein + 1,2-ditetradec-7-enoyl-sn-glycerol 3-phosphate  (cytosol)
   Genes: WP_000965712.1 or A17S_RS03575

46. CDP-diacylglycerol synthetase (n-C14:1) (DASYN141), EC 2.7.7.41
   CTP + H+ + 1,2-ditetradec-7-enoyl-sn-glycerol 3-phosphate → CDP-1,2-ditetradec-7-enoylglycerol + Diphosphate  (cytosol)
   Genes: WP_000922441.1 or A17S_RS11780 or A17S_RS17690

47. CDP-Diacylglycerol pyrophostatase (n-C14:1) (CDAPPA141), EC 3.6.1.26
   CDP-1,2-ditetradec-7-enoylglycerol + H2O → CMP + 2 H+ + 1,2-ditetradec-7-enoyl-sn-glycerol 3-phosphate  (cytosol)
   Genes: A17S_RS21430 or WP_000709001.1

48. Phosphatidylglycerol synthase (n-C14:1) (PGSA141), EC 2.7.8.5
   CDP-1,2-ditetradec-7-enoylglycerol + Glycerol 3-phosphate → CMP + H+ + Phosphatidylglycerophosphate (ditetradec-7-enoyl, n-C14:1)  (cytosol)
   Genes: A17S_RS11785 or WP_001160187.1 or A17S_RS09615

49. phosphatidylglycerol phosphate phosphatase (n-C14:1) (PGPP141), EC 3.1.3.27
   H2O + Phosphatidylglycerophosphate (ditetradec-7-enoyl, n-C14:1) → Phosphatidylglycerol (ditetradec-7-enoyl, n-C14:1) + phosphate  (cytosol)
   Genes: (WP_000154049.1 or A17S_RS16570) or (WP_001256553.1 or A17S_RS12170)

50. Phosphatidylserine syntase (n-C14:1) (PSSA141), EC 2.7.8.8
   CDP-1,2-ditetradec-7-enoylglycerol + L-serine → CMP + H+ + phosphatidylserine (ditetradec-7-enoyl, n-C14:1)  (cytosol)
   Genes: A17S_RS06170

51. Phosphatidylserine decarboxylase (n-C14:1) (PSD141), EC 4.1.1.65
   H+ + phosphatidylserine (ditetradec-7-enoyl, n-C14:1) → CO2 + phosphatidylethanolamine (ditetradec-7-enoyl, n-C14:1)  (cytosol)
   Genes: A17S_RS19805

52. Lysophospholipase L1 (2-acylglycerophosphotidate, n-C14:1) (LPLIPAL1A141), EC 3.1.1.5
   1-tetradec-7-enoyl-sn-glycerol 3-phosphate + H2O → Glycerol 3-phosphate + H+ + tetradecenoate (n-C14:1)  (cytosol)
   Genes: A17S_RS22140 or WP_000487668.1

53. glycerol-3-phosphate acyltransferase (C16:0) (G3PAT160), EC 2.3.1.15
   Glycerol 3-phosphate + Palmitoyl-ACP (n-C16:0ACP) → 1-hexadecanoyl-sn-glycerol 3-phosphate + acyl carrier protein  (cytosol)
   Genes: (A17S_RS20780 or WP_001272796.1) or (A17S_RS13600 and A17S_RS03100)

54. palmitoyl-1-acylglycerol-3-phosphate O-acyltransferase (ACOAAGPAT160), EC 2.3.1.51
   1-hexadecanoyl-sn-glycerol 3-phosphate + Palmitoyl-CoA (n-C16:0CoA) → CoA + 1,2-dihexadecanoyl-sn-glycerol 3-phosphate  (cytosol)
   Genes: A17S_RS03575 or WP_000965712.1

55. CDP-diacylglycerol synthetase (n-C16:0) (DASYN160), EC 2.7.7.41
   CTP + H+ + 1,2-dihexadecanoyl-sn-glycerol 3-phosphate → CDP-1,2-dihexadecanoylglycerol + Diphosphate  (cytosol)
   Genes: A17S_RS11780 or A17S_RS17690 or WP_000922441.1

56. CDP-Diacylglycerol pyrophostatase (n-C16:0) (CDAPPA160), EC 3.6.1.26
   CDP-1,2-dihexadecanoylglycerol + H2O → CMP + 2 H+ + 1,2-dihexadecanoyl-sn-glycerol 3-phosphate  (cytosol)
   Genes: A17S_RS21430 or WP_000709001.1

57. Phosphatidylglycerol synthase (n-C16:0) (PGSA160), EC 2.7.8.5
   CDP-1,2-dihexadecanoylglycerol + Glycerol 3-phosphate → CMP + H+ + Phosphatidylglycerophosphate (dihexadecanoyl, n-C16:0)  (cytosol)
   Genes: WP_001160187.1 or A17S_RS09615 or A17S_RS11785

58. phosphatidylglycerol phosphate phosphatase (n-C16:0) (PGPP160), EC 3.1.3.27
   H2O + Phosphatidylglycerophosphate (dihexadecanoyl, n-C16:0) → Phosphatidylglycerol (dihexadecanoyl, n-C16:0) + phosphate  (cytosol)
   Genes: (WP_000154049.1 or A17S_RS16570) or (A17S_RS12170 or WP_001256553.1)

59. Phosphatidylserine syntase (n-C16:0) (PSSA160), EC 2.7.8.8
   CDP-1,2-dihexadecanoylglycerol + L-serine → CMP + H+ + phosphatidylserine (dihexadecanoyl, n-C16:0)  (cytosol)
   Genes: A17S_RS06170

60. Phosphatidylserine decarboxylase (n-C16:0) (PSD160), EC 4.1.1.65
   H+ + phosphatidylserine (dihexadecanoyl, n-C16:0) → CO2 + phosphatidylethanolamine (dihexadecanoyl, n-C16:0)  (cytosol)
   Genes: A17S_RS19805

61. 1-hexadecanoyl-sn-glycerol 3-phosphate O-acyltransferase (n-C16:0) (AGPAT160), EC 2.3.1.51
   1-hexadecanoyl-sn-glycerol 3-phosphate + Palmitoyl-ACP (n-C16:0ACP) → acyl carrier protein + 1,2-dihexadecanoyl-sn-glycerol 3-phosphate  (cytosol)
   Genes: A17S_RS03575 or WP_000965712.1

62. Lysophospholipase L1 (2-acylglycerophosphotidate, n-C16:0) (LPLIPAL1A160), EC 3.1.1.5
   1-hexadecanoyl-sn-glycerol 3-phosphate + H2O → Glycerol 3-phosphate + H+ + Hexadecanoate (n-C16:0)  (cytosol)
   Genes: WP_000487668.1 or A17S_RS22140

63. glycerol-3-phosphate acyltransferase (C16:1) (G3PAT161), EC 2.3.1.15
   Glycerol 3-phosphate + cis-hexadec-9-enoyl-[acyl-carrier protein] (n-C16:1) → 1-hexadec-9-enoyl-sn-glycerol 3-phosphate + acyl carrier protein  (cytosol)
   Genes: (WP_001272796.1 or A17S_RS20780) or (A17S_RS03100 and A17S_RS13600)

64. 1-hexadec-7-enoyl-sn-glycerol 3-phosphate O-acyltransferase (n-C16:1) (AGPAT161), EC 2.3.1.51
   1-hexadec-9-enoyl-sn-glycerol 3-phosphate + cis-hexadec-9-enoyl-[acyl-carrier protein] (n-C16:1) → acyl carrier protein + 1,2-dihexadec-9-enoyl-sn-glycerol 3-phosphate  (cytosol)
   Genes: A17S_RS03575 or WP_000965712.1

65. CDP-diacylglycerol synthetase (n-C16:1) (DASYN161), EC 2.7.7.41
   CTP + H+ + 1,2-dihexadec-9-enoyl-sn-glycerol 3-phosphate → CDP-1,2-dihexadec-9-enoylglycerol + Diphosphate  (cytosol)
   Genes: A17S_RS17690 or A17S_RS11780 or WP_000922441.1

66. CDP-Diacylglycerol pyrophostatase (n-C16:1) (CDAPPA161), EC 3.6.1.26
   CDP-1,2-dihexadec-9-enoylglycerol + H2O → CMP + 2 H+ + 1,2-dihexadec-9-enoyl-sn-glycerol 3-phosphate  (cytosol)
   Genes: WP_000709001.1 or A17S_RS21430

67. Phosphatidylglycerol synthase (n-C16:1) (PGSA161), EC 2.7.8.5
   CDP-1,2-dihexadec-9-enoylglycerol + Glycerol 3-phosphate → CMP + H+ + Phosphatidylglycerophosphate (dihexadec-9-enoyl, n-C16:1)  (cytosol)
   Genes: A17S_RS09615 or WP_001160187.1 or A17S_RS11785

68. phosphatidylglycerol phosphate phosphatase (n-C16:1) (PGPP161), EC 3.1.3.27
   H2O + Phosphatidylglycerophosphate (dihexadec-9-enoyl, n-C16:1) → Phosphatidylglycerol (dihexadec-9-enoyl, n-C16:1) + phosphate  (cytosol)
   Genes: (WP_000154049.1 or A17S_RS16570) or (A17S_RS12170 or WP_001256553.1)

69. Phosphatidylserine syntase (n-C16:1) (PSSA161), EC 2.7.8.8
   CDP-1,2-dihexadec-9-enoylglycerol + L-serine → CMP + H+ + phosphatidylserine (dihexadec-9-enoyl, n-C16:1)  (cytosol)
   Genes: A17S_RS06170

70. Phosphatidylserine decarboxylase (n-C16:1) (PSD161), EC 4.1.1.65
   H+ + phosphatidylserine (dihexadec-9-enoyl, n-C16:1) → CO2 + phosphatidylethanolamine (dihexadec-9enoyl, n-C16:1)  (cytosol)
   Genes: A17S_RS19805

71. Lysophospholipase L1 (2-acylglycerophosphotidate, n-C16:1) (LPLIPAL1A161), EC 3.1.1.5
   1-hexadec-9-enoyl-sn-glycerol 3-phosphate + H2O → Glycerol 3-phosphate + H+ + Hexadecenoate (n-C16:1)  (cytosol)
   Genes: A17S_RS22140 or WP_000487668.1

72. glycerol-3-phosphate acyltransferase (C18:0) (G3PAT180), EC 2.3.1.15
   Glycerol 3-phosphate + Octadecanoyl-ACP (n-C18:0ACP) → 1-octadecanoyl-sn-glycerol 3-phosphate + acyl carrier protein  (cytosol)
   Genes: (WP_001272796.1 or A17S_RS20780) or (A17S_RS03100 and A17S_RS13600)

73. stearoyl-1-acylglycerol-3-phosphate O-acyltransferase (ACOAAGPAT180), EC 2.3.1.51
   1-octadecanoyl-sn-glycerol 3-phosphate + Stearoyl-CoA (n-C18:0CoA) → CoA + 1,2-dioctadecanoyl-sn-glycerol 3-phosphate  (cytosol)
   Genes: WP_000965712.1 or A17S_RS03575

74. CDP-diacylglycerol synthetase (n-C18:0) (DASYN180), EC 2.7.7.41
   CTP + H+ + 1,2-dioctadecanoyl-sn-glycerol 3-phosphate → CDP-1,2-dioctadecanoylglycerol + Diphosphate  (cytosol)
   Genes: WP_000922441.1 or A17S_RS17690 or A17S_RS11780

75. CDP-Diacylglycerol pyrophostatase (n-C18:0) (CDAPPA180), EC 3.6.1.26
   CDP-1,2-dioctadecanoylglycerol + H2O → CMP + 2 H+ + 1,2-dioctadecanoyl-sn-glycerol 3-phosphate  (cytosol)
   Genes: A17S_RS21430 or WP_000709001.1

76. Phosphatidylglycerol synthase (n-C18:0) (PGSA180), EC 2.7.8.5
   CDP-1,2-dioctadecanoylglycerol + Glycerol 3-phosphate → CMP + H+ + Phosphatidylglycerophosphate (dioctadecanoyl, n-C18:0)  (cytosol)
   Genes: A17S_RS09615 or WP_001160187.1 or A17S_RS11785

77. phosphatidylglycerol phosphate phosphatase (n-C18:0) (PGPP180), EC 3.1.3.27
   H2O + Phosphatidylglycerophosphate (dioctadecanoyl, n-C18:0) → Phosphatidylglycerol (dioctadecanoyl, n-C18:0) + phosphate  (cytosol)
   Genes: (WP_000154049.1 or A17S_RS16570) or (WP_001256553.1 or A17S_RS12170)

78. Phosphatidylserine syntase (n-C18:0) (PSSA180), EC 2.7.8.8
   CDP-1,2-dioctadecanoylglycerol + L-serine → CMP + H+ + phosphatidylserine (dioctadecanoyl, n-C18:0)  (cytosol)
   Genes: A17S_RS06170

79. Phosphatidylserine decarboxylase (n-C18:0) (PSD180), EC 4.1.1.65
   H+ + phosphatidylserine (dioctadecanoyl, n-C18:0) → CO2 + phosphatidylethanolamine (dioctadecanoyl, n-C18:0)  (cytosol)
   Genes: A17S_RS19805

80. 1-octadecanoyl-sn-glycerol 3-phosphate O-acyltransferase (n-C18:0) (AGPAT180), EC 2.3.1.51
   1-octadecanoyl-sn-glycerol 3-phosphate + Octadecanoyl-ACP (n-C18:0ACP) → acyl carrier protein + 1,2-dioctadecanoyl-sn-glycerol 3-phosphate  (cytosol)
   Genes: A17S_RS03575 or WP_000965712.1

81. Lysophospholipase L1 (2-acylglycerophosphotidate, n-C18:0) (LPLIPAL1A180), EC 3.1.1.5
   1-octadecanoyl-sn-glycerol 3-phosphate + H2O → Glycerol 3-phosphate + H+ + octadecanoate (n-C18:0)  (cytosol)
   Genes: A17S_RS22140 or WP_000487668.1

82. glycerol-3-phosphate acyltransferase (C18:1) (G3PAT181), EC 2.3.1.15
   Glycerol 3-phosphate + cis-octadec-11-enoyl-[acyl-carrier protein] (n-C18:1) → 1-octadec-11-enoyl-sn-glycerol 3-phosphate + acyl carrier protein  (cytosol)
   Genes: (A17S_RS20780 or WP_001272796.1) or (A17S_RS03100 and A17S_RS13600)

83. 1-octadec-7-enoyl-sn-glycerol 3-phosphate O-acyltransferase (n-C18:1) (AGPAT181), EC 2.3.1.51
   1-octadec-11-enoyl-sn-glycerol 3-phosphate + cis-octadec-11-enoyl-[acyl-carrier protein] (n-C18:1) → acyl carrier protein + 1,2-dioctadec-11-enoyl-sn-glycerol 3-phosphate  (cytosol)
   Genes: WP_000965712.1 or A17S_RS03575

84. CDP-diacylglycerol synthetase (n-C18:1) (DASYN181), EC 2.7.7.41
   CTP + H+ + 1,2-dioctadec-11-enoyl-sn-glycerol 3-phosphate → CDP-1,2-dioctadec-11-enoylglycerol + Diphosphate  (cytosol)
   Genes: A17S_RS17690 or A17S_RS11780 or WP_000922441.1

85. CDP-Diacylglycerol pyrophostatase (n-C18:1) (CDAPPA181), EC 3.6.1.26
   CDP-1,2-dioctadec-11-enoylglycerol + H2O → CMP + 2 H+ + 1,2-dioctadec-11-enoyl-sn-glycerol 3-phosphate  (cytosol)
   Genes: WP_000709001.1 or A17S_RS21430

86. Phosphatidylglycerol synthase (n-C18:1) (PGSA181), EC 2.7.8.5
   CDP-1,2-dioctadec-11-enoylglycerol + Glycerol 3-phosphate → CMP + H+ + Phosphatidylglycerophosphate (dioctadec-11-enoyl, n-C18:1)  (cytosol)
   Genes: A17S_RS09615 or WP_001160187.1 or A17S_RS11785

87. phosphatidylglycerol phosphate phosphatase (n-C18:1) (PGPP181), EC 3.1.3.27
   H2O + Phosphatidylglycerophosphate (dioctadec-11-enoyl, n-C18:1) → Phosphatidylglycerol (dioctadec-11-enoyl, n-C18:1) + phosphate  (cytosol)
   Genes: (A17S_RS16570 or WP_000154049.1) or (A17S_RS12170 or WP_001256553.1)

88. Phosphatidylserine syntase (n-C18:1) (PSSA181), EC 2.7.8.8
   CDP-1,2-dioctadec-11-enoylglycerol + L-serine → CMP + H+ + phosphatidylserine (dioctadec-11-enoyl, n-C18:1)  (cytosol)
   Genes: A17S_RS06170

89. Phosphatidylserine decarboxylase (n-C18:1) (PSD181), EC 4.1.1.65
   H+ + phosphatidylserine (dioctadec-11-enoyl, n-C18:1) → CO2 + phosphatidylethanolamine (dioctadec-11-enoyl, n-C18:1)  (cytosol)
   Genes: A17S_RS19805

90. Lysophospholipase L1 (2-acylglycerophosphotidate, n-C18:1) (LPLIPAL1A181), EC 3.1.1.5
   1-octadec-11-enoyl-sn-glycerol 3-phosphate + H2O → Glycerol 3-phosphate + H+ + octadecenoate (n-C18:1)  (cytosol)
   Genes: WP_000487668.1 or A17S_RS22140

91. anteisopentadecanoyl-glycerol-3-phosphate O-acyltransferase (G3PATAI15), EC 2.3.1.15
   fa4coa,Anteiso-C15:0 CoA Anteisopentadecanoyl-CoA + Glycerol 3-phosphate + H+ → 1-anteisopentadecanoyl-sn-glycerol 3-phosphate (12-methyl-tetradecanoyl, anteiso-C15) + CoA  (cytosol)
   Genes: (A17S_RS20780 or WP_001272796.1) or (A17S_RS13600 and A17S_RS03100)

92. anteisopentadecanoyl-1-acylglycerol-3-phosphate O-acyltransferase (ACOAAGPATAI15), EC 2.3.1.51
   1-anteisopentadecanoyl-sn-glycerol 3-phosphate (12-methyl-tetradecanoyl, anteiso-C15) + fa4coa,Anteiso-C15:0 CoA Anteisopentadecanoyl-CoA → CoA + H+ + 1,2-dianteisopentadecanoyl-sn-glycerol 3-phosphate (12-methyl-tetradecanoyl, anteiso-C15)  (cytosol)
   Genes: A17S_RS03575 or WP_000965712.1

93. anteisopentadecanoyl-phosphatidate cytidylyltransferase (DASYNAI15), EC 2.7.7.41
   CTP + H+ + 1,2-dianteisopentadecanoyl-sn-glycerol 3-phosphate (12-methyl-tetradecanoyl, anteiso-C15) → CDP-1,2-dianteisopentadecanoylglycerol (12-methyl-tetradecanoyl, anteiso-C15) + Diphosphate  (cytosol)
   Genes: A17S_RS17690 or A17S_RS11780 or WP_000922441.1

94. anteisopentadecanoyl-CDPdiacylglycerolsn-glycerol-3-phosphate 3-phosphatidyltransferase (PGSAAI15), EC 2.7.8.5
   CDP-1,2-dianteisopentadecanoylglycerol (12-methyl-tetradecanoyl, anteiso-C15) + Glycerol 3-phosphate → CMP + H+ + Phosphatidylglycerophosphate (12-methyl-tetradecanoyl, anteiso-C15)  (cytosol)
   Genes: WP_001160187.1 or A17S_RS09615 or A17S_RS11785

95. anteisopentadecanoyl-Phosphatidylglycerophosphate phosphohydrolase (PGPPAI15), EC 3.1.3.27
   H2O + Phosphatidylglycerophosphate (12-methyl-tetradecanoyl, anteiso-C15) → Phosphatidylglycerol (12-methyl-tetradecanoyl, anteiso-C15) + phosphate  (cytosol)
   Genes: (A17S_RS16570 or WP_000154049.1) or (WP_001256553.1 or A17S_RS12170)

96. anteisopentadecanoyl-CDPdiacylglycerol-serine O-phosphatidyltransferase (PSSAAI15), EC 2.7.8.8
   CDP-1,2-dianteisopentadecanoylglycerol (12-methyl-tetradecanoyl, anteiso-C15) + L-serine → CMP + H+ + Phosphatidylserine (12-methyl-tetradecanoyl, anteiso-C15)  (cytosol)
   Genes: A17S_RS06170

97. anteisopentadecanoyl-phosphatidylserine decarboxylase (PSDAI15), EC 4.1.1.65
   H+ + Phosphatidylserine (12-methyl-tetradecanoyl, anteiso-C15) → CO2 + Phosphatidylethanolamine (12-methyl-tetradecanoyl, anteiso-C15)  (cytosol)
   Genes: A17S_RS19805

98. anteisoheptadecanoyl-glycerol-3-phosphate O-acyltransferase (G3PATAI17), EC 2.3.1.15
   fa12coa,Anteiso-C17:0 CoA Anteisoheptadecanoyl-CoA + Glycerol 3-phosphate → 1-anteisoheptadecanoyl-sn-glycerol 3-phosphate (14-methyl-hexadecanoyl, anteiso-C17) + CoA  (cytosol)
   Genes: (WP_001272796.1 or A17S_RS20780) or (A17S_RS13600 and A17S_RS03100)

99. anteisoheptadecanoyl-1-acylglycerol-3-phosphate O-acyltransferase (ACOAAGPATAI17), EC 2.3.1.51
   1-anteisoheptadecanoyl-sn-glycerol 3-phosphate (14-methyl-hexadecanoyl, anteiso-C17) + fa12coa,Anteiso-C17:0 CoA Anteisoheptadecanoyl-CoA → CoA + 1,2-dianteisoheptadecanoyl-sn-glycerol 3-phosphate (14-methyl-hexadecanoyl, anteiso-C17)  (cytosol)
   Genes: A17S_RS03575 or WP_000965712.1

100. anteisoheptadecanoyl-phosphatidate cytidylyltransferase (DASYNAI17), EC 2.7.7.41
   CTP + H+ + 1,2-dianteisoheptadecanoyl-sn-glycerol 3-phosphate (14-methyl-hexadecanoyl, anteiso-C17) → CDP-1,2-dianteisoheptadecanoylglycerol (14-methyl-hexadecanoyl, anteiso-C17) + Diphosphate  (cytosol)
   Genes: A17S_RS11780 or A17S_RS17690 or WP_000922441.1

101. anteisoheptadecanoyl-CDPdiacylglycerolsn-glycerol-3-phosphate 3-phosphatidyltransferase (PGSAAI17), EC 2.7.8.5
   CDP-1,2-dianteisoheptadecanoylglycerol (14-methyl-hexadecanoyl, anteiso-C17) + Glycerol 3-phosphate → CMP + H+ + Phosphatidylglycerophosphate (14-methyl-hexadecanoyl, anteiso-C17)  (cytosol)
   Genes: A17S_RS11785 or A17S_RS09615 or WP_001160187.1

102. anteisoheptadecanoyl-Phosphatidylglycerophosphate phosphohydrolase (PGPPAI17), EC 3.1.3.27
   H2O + Phosphatidylglycerophosphate (14-methyl-hexadecanoyl, anteiso-C17) → Phosphatidylglycerol (14-methyl-hexadecanoyl, anteiso-C17) + phosphate  (cytosol)
   Genes: (A17S_RS16570 or WP_000154049.1) or (WP_001256553.1 or A17S_RS12170)

103. anteisoheptadecanoyl-CDPdiacylglycerol-serine O-phosphatidyltransferase (PSSAAI17), EC 2.7.8.8
   CDP-1,2-dianteisoheptadecanoylglycerol (14-methyl-hexadecanoyl, anteiso-C17) + L-serine → CMP + H+ + Phosphatidylserine (14-methyl-hexadecanoyl, anteiso-C17)  (cytosol)
   Genes: A17S_RS06170

104. anteisoheptadecanoyl-phosphatidylserine decarboxylase (PSDAI17), EC 4.1.1.65
   H+ + Phosphatidylserine (14-methyl-hexadecanoyl, anteiso-C17) → CO2 + Phosphatidylethanolamine (14-methyl-hexadecanoyl, anteiso-C17)  (cytosol)
   Genes: A17S_RS19805